# De Novo Triacylglycerol Biosynthesis TG(14:1(9Z)/20:3(8Z,11Z,14Z)/22:1(13Z)) (SMP0073407, PW074423)

Organism: Bos taurus
Category: Metabolic
Propagated by homology from PW033490

## Description
A triglyceride (TG, triacylglycerol, TAG, or triacylglyceride) is an ester derived from glycerol and three fatty acids. Triglycerides are the main constituents of body fat in humans and other animals, as well as vegetable fat. They are also present in the blood to enable the bidirectional transference of adipose fat and blood glucose from the liver, and are a major component of human skin oils (Wikipedia). De novo biosynthesis of triglycerides is also known as the phosphatidic acid pathway, and it is mainly associated with the liver and adipose tissue. All membrane-localized enzymes are coloured dark green in the image. First, dihydroxyacetone phosphate (or glycerone phosphate) from glycolysis is used by the cytosolic enzyme glycerol-3-phosphate dehydrogenase [NAD(+)] to synthesize sn-glycerol 3-phosphate. Second, the mitochondrial outer membrane enzyme glycerol-3-phosphate acyltransferase esterifies an acyl-group to the sn-1 position of sn-glycerol 3-phosphate to form 1-acyl-sn-glycerol 3-phosphate (lysophosphatidic acid or LPA). The next three steps are localized to the endoplasmic reticulum membrane. The enzyme 1-acyl-sn-glycerol-3-phosphate acyltransferase converts LPA into phosphatidic acid (1,2-diacyl-sn-glycerol 3-phosphate) by esterifying an acyl-group to the sn-2 position of the glycerol backbone. Next, magnesium-dependent phosphatidate phosphatase catalyzes the conversion of phosphatidic acid into diacylglycerol. Last, the enzyme diacylglycerol O-acyltransferase synthesizes triacylglycerol from diacylglycerol and a fatty acyl-CoA.

## Steps
1. NADH + Dihydroxyacetone phosphate + Hydrogen Ion => NAD + Glycerol 3-phosphate; enzyme: Glycerol-3-phosphate dehydrogenase [NAD(+)], cytoplasmic (GPD1)
2. Myristoleoyl-CoA + Glycerol 3-phosphate => Coenzyme A + LPA(14:1(9Z)/0:0); enzyme: Dihydroxyacetone phosphate acyltransferase (GNPAT)
3. Transport: LPA(14:1(9Z)/0:0) [Mitochondrial Outer Membrane] => LPA(14:1(9Z)/0:0) [Endoplasmic Reticulum Membrane]
4. Dihomo-gamma-Linolenoyl-CoA + LPA(14:1(9Z)/0:0) => Coenzyme A + PA(14:1(9Z)/20:3(8Z,11Z,14Z)); enzyme: 1-acyl-sn-glycerol-3-phosphate acyltransferase alpha (AGPAT1)
5. PA(14:1(9Z)/20:3(8Z,11Z,14Z)) + Water => DG(14:1(9Z)/20:3(8Z,11Z,14Z)/0:0) + Phosphate; enzyme: Lipin 1 (LPIN1)
6. DG(14:1(9Z)/20:3(8Z,11Z,14Z)/0:0) + Erucoyl-CoA => Coenzyme A + TG(14:1(9Z)/20:3(8Z,11Z,14Z)/22:1(13Z)); enzyme: Diacylglycerol O-acyltransferase 1 (DGAT1)

## Linked pathways
Glycolysis via Dihydroxyacetone phosphate

## Proteins
Glycerol-3-phosphate dehydrogenase [NAD(+)], cytoplasmic (GPD1, Q5EA88); Dihydroxyacetone phosphate acyltransferase (GNPAT, A4IF87); Lipin 1 (LPIN1, E1BPE8); Diacylglycerol O-acyltransferase 1 (DGAT1, Q8MK44); 1-acyl-sn-glycerol-3-phosphate acyltransferase alpha (AGPAT1, Q95JH2)

## Metabolites
Coenzyme A; DG(14:1(9Z)/20:3(8Z,11Z,14Z)/0:0); Dihomo-gamma-Linolenoyl-CoA; Dihydroxyacetone phosphate; Erucoyl-CoA; Glycerol 3-phosphate; Hydrogen Ion; LPA(14:1(9Z)/0:0); Myristoleoyl-CoA; NAD; NADH; PA(14:1(9Z)/20:3(8Z,11Z,14Z)); Phosphate; TG(14:1(9Z)/20:3(8Z,11Z,14Z)/22:1(13Z)); Water

## References
PMID 8944226